1640515.0 (lanl/friendlyNets): biotin biosynthesis I
Organism: Candidatus Sysuimicrobiota bacterium CSP1-3
5 reactions and 5 genes.
The model file names no subsystems; reactions are grouped by the subsystem or pathway that their identifiers have in BiGG, VMH, KEGG or MetaCyc, so a group may be only a fragment of its pathway.

1. RXN-11481, EC 4.2.1.59
   3-hydroxypimeloyl-ACP-methyl-esters -> H2O + Enoylpimeloyl-ACP-methyl-esters  (cytosol)
   Genes: KRT76654.1 or KRT76268.1

2. RXN-11482, EC 1.3.1.10
   Enoylpimeloyl-ACP-methyl-esters + NADPH + H+ <-> O-[S-(6-methoxycarbonylhexanoyl)pantetheine-4'-phosphoryl]-L-serine(1-) residue + NADP  (cytosol)
   Genes: KRT76657.1

3. 3-oxo-glutaryl-[acp] methyl ester synthase
   Malonyl-acp-methyl-ester + Malonyl-acyl-carrierprotein- <-> 3-Ketoglutaryl-ACP-methyl-ester + CO2 + ACP  (cytosol)
   Genes: KRT76651.1 or KRT76437.1

4. RXN-11477, EC 4.2.1.59
   3-Hydroxyglutaryl-ACP-methyl-ester -> H2O + Enoylglutaryl-ACP-methyl-esters  (cytosol)
   Genes: KRT76654.1 or KRT76268.1

5. RXN-11478, EC 1.3.1.10
   Enoylglutaryl-ACP-methyl-esters + NADPH + H+ <-> Glutaryl-ACP-methyl-esters + NADP  (cytosol)
   Genes: KRT76657.1